Gut microbiome atlas model msp_0076: beta-Alanine metabolism
Organism: Blautia wexlerae (metagenomic species pangenome msp_0076)
5 reactions.
The model file names no subsystems; reactions are grouped by the subsystem or pathway that their identifiers have in BiGG, VMH, KEGG or MetaCyc, so a group may be only a fragment of its pathway.

reaction | equation | compartment | EC | gene rule | PMID
L-Aspartate 1-carboxy-lyase | L-Aspartate + H+ -> CO2 + beta-Alanine | cytosol | 4.1.1.11, 4.1.1.15 | - | -
L-Lysine:beta-alanine ligase (AMP-forming) | ATP + L-Lysine + beta-Alanine -> PPi + AMP + beta-Alanyl-L-lysine | cytosol | 6.3.2.11 | - | -
L-Arginine:beta-alanine ligase (AMP-forming) | ATP + L-Arginine + beta-Alanine -> PPi + AMP + beta-Alanyl-L-arginine | cytosol | 6.3.2.11 | - | -
(R)-Pantoate:beta-alanine ligase (AMP-forming) | ATP + beta-Alanine + Pantoate -> PPi + AMP + PAN | cytosol | 6.3.2.1 | - | -
beta-Aminopropion aldehyde:NAD+ oxidoreductase | H2O + NAD + 3-Aminopropanal -> NADH + 2 H+ + beta-Alanine | cytosol | 1.2.1.3 | - | -